One subsystem of AGORA2 Enterococcus faecalis D32, a genome-scale metabolic model of Enterococcus faecalis D32, version 2.01: 3 reactions and 2 genes.

1. 4-oxalocrotonate tautomerase, EC 5.3.2.6
   2-Hydroxymuconate <-> 4-Oxalocrotonate  (cytosol)
   Genes: EFD32_RS12720

2. 4-Oxalocrotonate decarboxylase
   H2O + H+ + 4-Oxalocrotonate <-> 4-Hydroxy-2-oxopentanoate + CO2  (cytosol)
   Genes: WP_002355939.1

3. 4-hydroxy-3-polyprenylbenzoate carboxy-lyase
   2-Polyprenylphenol + CO2 <-> 4-Hydroxy-3-polyprenylbenzoate + H+  (cytosol)
   Genes: WP_002355939.1

Genes: EFD32_RS12720, WP_002355939.1

Subsystem: Benzoate degradation